Model Exported from COBRA Toolbox (hongzhonglu/yeast_GEM_multi_omics_analysis): Histidine metabolism
Organism: Saccharomyces cerevisiae S288C
12 reactions and 9 genes.

reaction | equation | compartment | EC | gene rule | PMID
r_0225: ATP phosphoribosyltransferase | ATP + PRPP → 5-phosphoribosyl-ATP + diphosphate | cytoplasm | - | HIS1 [YER055C] | -
r_0910: phosphoribosyl-ATP pyrophosphatase | 5-phosphoribosyl-ATP + H2O → 1-(5-phosphoribosyl)-5'-AMP + diphosphate + H+ | cytoplasm | - | HIS4 [YCL030C] | -
r_0909: phosphoribosyl-AMP cyclohydrolase | 1-(5-phosphoribosyl)-5'-AMP + H2O → 1-(5-phospho-D-ribosyl)-5-[(5-phospho-D-ribosylamino)methylideneamino]imidazole-4-carboxamide | cytoplasm | - | HIS4 [YCL030C] | -
r_0007: 1-(5-phosphoribosyl)-5-[(5-phosphoribosylamino)methylideneamino)imidazole-4-carboxamide isomerase | 1-(5-phospho-D-ribosyl)-5-[(5-phospho-D-ribosylamino)methylideneamino]imidazole-4-carboxamide → 5-[(5-phospho-1-deoxy-D-ribulos-1-ylamino)methylideneamino]-1-(5-phospho-D-ribosyl)imidazole-4-carboxamide | cytoplasm | - | HIS6 [YIL020C] | -
r_0563: Imidazole-glycerol-3-phosphate synthase | 5-[(5-phospho-1-deoxy-D-ribulos-1-ylamino)methylideneamino]-1-(5-phospho-D-ribosyl)imidazole-4-carboxamide + L-glutamine → AICAR + D-erythro-1-(imidazol-4-yl)glycerol 3-phosphate + H+ + L-glutamate | cytoplasm | - | HIS7 [YBR248C] | -
r_0564: imidazoleglycerol-phosphate dehydratase | D-erythro-1-(imidazol-4-yl)glycerol 3-phosphate → 3-(imidazol-4-yl)-2-oxopropyl dihydrogen phosphate + H2O | cytoplasm | - | HIS3 [YOR202W] | -
r_0538: histidinol-phosphate transaminase | 3-(imidazol-4-yl)-2-oxopropyl dihydrogen phosphate + L-glutamate → 2-oxoglutarate + L-histidinol phosphate | cytoplasm | - | HIS5 [YIL116W] | -
r_0537: histidinol-phosphatase | H2O + L-histidinol phosphate → L-histidinol + phosphate | cytoplasm | - | HIS2 [YFR025C] | -
r_0536: histidinol dehydrogenase | H2O + L-histidinol + 2 NAD → 3 H+ + L-histidine + 2 NADH | cytoplasm | - | HIS4 [YCL030C] | -
r_0541: hnRNP arginine N-methyltransferase | L-histidine + S-adenosyl-L-methionine → H+ + N(pros)-methyl-L-histidine + S-adenosyl-L-homocysteine | cytoplasm | - | HMT1 [YBR034C] | -
r_4042: raffinose invertase | H2O + raffinose → D-fructose + melibiose | cytoplasm | - | - | -
r_4299: Imidazole acetaldehyde:NAD+ oxidoreductase | H2O + NAD + Imidazole-4-acetaldehyde ⇌ 2 H+ + NADH + Imidazole-4-acetate | cytoplasm | - | HFD1 [YMR110C] | -